A KEGG organism pathway
Organism: Bifidobacterium animalis subsp. lactis ATCC 27673 (Prokaryotes > Bacteria > Actinomycetota > Bifidobacterium)
Projected from a reference pathway through KEGG orthologs, so not all of it need apply to this organism.

Reactions:
  Phosphatidate => CDP-diacylglycerol. CTP + Phosphatidate <=> Diphosphate + CDP-diacylglycerol (R01799, EC 2.7.7.41). Catalysed by phosphatidate cytidylyltransferase: BLAC_03960.
  sn-Glycerol 3-phosphate <=> Glycerone phosphate. sn-Glycerol 3-phosphate + NAD+ <=> Glycerone phosphate + NADH + H+ (R00842, EC 1.1.1.94). Catalysed by glycerol-3-phosphate dehydrogenase (NAD(P)+): gpsA (BLAC_01260).
  1-Acyl-sn-glycerol 3-phosphate => Phosphatidate. Phosphatidate + CoA <=> 1-Acyl-sn-glycerol 3-phosphate + Acyl-CoA (R02241, EC 2.3.1.51). Catalysed by 1-acyl-sn-glycerol-3-phosphate acyltransferase: BLAC_05575.
  sn-Glycerol 3-phosphate <=> Glycerone phosphate. sn-Glycerol 3-phosphate + NADP+ <=> Glycerone phosphate + NADPH + H+ (R00844, EC 1.1.1.94). Catalysed by glycerol-3-phosphate dehydrogenase (NAD(P)+): gpsA.
  CDP-diacylglycerol => Phosphatidylglycerophosphate. CDP-diacylglycerol + sn-Glycerol 3-phosphate <=> CMP + Phosphatidylglycerophosphate (R01801, EC 2.7.8.5). Catalysed by CDP-diacylglycerol---glycerol-3-phosphate 3-phosphatidyltransferase: BLAC_05630.
  CDP-diacylglycerol + Phosphatidylglycerol => Cardiolipin. Phosphatidylglycerol + CDP-diacylglycerol <=> Cardiolipin + CMP (R02030, EC 2.7.8.41). Catalysed by cardiolipin synthase (CMP-forming): BLAC_04050.

Other genes on the map:
  BLAC_00410: hypothetical protein [K01048; EC 3.1.1.5]

The pathway described above: Glycerophospholipid metabolism - Bifidobacterium animalis subsp. lactis ATCC 27673
KEGG pathway banl00564
Class: Metabolism > Lipid metabolism
